(aminomethyl)phosphonate degradation in an organism or community that the file does not name
Subsystem of model_pulcherrima_curado_C4a_todas (saranicolesousa/S4WC), a genome-scale metabolic model of an organism or community that the file does not name. It holds 3 reactions and 1 gene.
The model file names no subsystems; reactions are grouped by the subsystem or pathway that their identifiers have in BiGG, VMH, KEGG or MetaCyc, so a group may be only a fragment of its pathway.

reaction | equation | compartment | EC | gene rule | PMID
diphosphate phosphohydrolase (3.6.1.1) | H2O + diphosphate(3-) → H+ + 2 phosphate | cytosol | 3.6.1.1 | QBM90569.1 | -
diphosphate phosphohydrolase (3.6.1.1) | H2O + diphosphate(3-) → H+ + 2 phosphate | mitochondrion | 3.6.1.1 | QBM90569.1 | -
diphosphate phosphohydrolase (3.6.1.1) | H2O + diphosphate(3-) → H+ + 2 phosphate | endoplasmic reticulum | 3.6.1.1 | QBM90569.1 | -